Citrate cycle (TCA cycle) in an organism or community that the file does not name
Subsystem of FNEB7-bin-3 (celawson87/reverseEcology), a genome-scale metabolic model of an organism or community that the file does not name. It holds 11 reactions and 12 genes.
The model file names no subsystems; reactions are grouped by the subsystem or pathway that their identifiers have in BiGG, VMH, KEGG or MetaCyc, so a group may be only a fragment of its pathway.

- NAD + L-Malate ⇌ NADH + Oxaloacetate + H+ in the cytosol. (S)-malate:NAD+ oxidoreductase (EC 1.1.1.299, 1.1.1.37), encoded by FNEB7-bin-3_CDS_4518 or FNEB7-bin-3_CDS_4518.
- H2O + Acetyl-CoA + Oxaloacetate → CoA + H+ + Citrate in the cytosol. acetyl CoA oxaloacetate C acetyltransferase thioester hydrolysing (EC 2.3.3.1, 2.3.3.16, 2.3.3.3), encoded by (FNEB7-bin-3_CDS_6887 or FNEB7-bin-3_CDS_4889) or (FNEB7-bin-3_CDS_4470 or FNEB7-bin-3_CDS_4129).
- Citrate ⇌ H2O + cis-Aconitate in the cytosol. citrate hydro lyase cis aconitate forming (EC 4.2.1.3, 4.2.1.4), encoded by FNEB7-bin-3_CDS_6356.
- Isocitrate ⇌ H2O + cis-Aconitate in the cytosol. isocitrate hydro lyase cis aconitate forming (EC 4.2.1.3), encoded by FNEB7-bin-3_CDS_6356.
- ATP + CoA + Succinate ⇌ ADP + Phosphate + Succinyl-CoA in the cytosol. Succinate:CoA ligase (ADP-forming) (EC 6.2.1.5), encoded by FNEB7-bin-3_CDS_4740 and FNEB7-bin-3_CDS_4739.
- Succinyl-CoA + Dihydrolipoamide ⇌ CoA + S-Succinyldihydrolipoamide in the cytosol. succinyl-CoA:enzyme N6-(dihydrolipoyl)lysine S-succinyltransferase (EC 2.3.1.61), encoded by FNEB7-bin-3_CDS_6874.
- Lipoamide + 3-Carboxy-1-hydroxypropyl-ThPP ⇌ TPP + S-Succinyldihydrolipoamide in the cytosol. 3-Carboxy-1-hydroxypropyl-ThPP:lipoamde (EC 1.2.4.2), encoded by FNEB7-bin-3_CDS_6876.
- 2-Oxoglutarate + TPP + H+ → CO2 + 3-Carboxy-1-hydroxypropyl-ThPP in the cytosol. 2-Oxoglutarate:Thiamin diphosphate 2-oxidoreductase(decarboxylating (EC 1.2.4.2), encoded by FNEB7-bin-3_CDS_6876.
- L-Malate ⇌ H2O + Fumarate in the cytosol. S malate hydro lyase fumarate forming (EC 4.2.1.2), encoded by FNEB7-bin-3_CDS_4378.
- NADP + Isocitrate ⇌ NADPH + H+ + Oxalosuccinate in the cytosol. Isocitrate:NADP+ oxidoreductase (decarboxylating) (EC 1.1.1.42), encoded by FNEB7-bin-3_CDS_6030.
- H+ + Oxalosuccinate → CO2 + 2-Oxoglutarate in the cytosol. oxalosuccinate carboxy lyase 2 oxoglutarate forming (EC 1.1.1.42, 4.1.1.-), encoded by FNEB7-bin-3_CDS_6030.